Cardiolipin Biosynthesis CL(15:0/i-17:0/i-20:0/23:0) (SMP0301321)

Organism: Mus musculus
Category: Metabolite Pathway / Metabolic

Summary:
Cardiolipin (CL) is an important component of the inner mitochondrial membrane where it constitutes about 20% of the total lipid composition. It is essential for the optimal function of numerous enzymes that are involved in mitochondrial energy metabolism (Wikipedia). Cardiolipin biosynthesis occurs mainly in the mitochondria, but there also exists an alternative synthesis route for CDP-diacylglycerol that takes place in the endoplasmic reticulum. This second route may supplement this pathway. All membrane-localized enzymes are coloured dark green in the image. First, dihydroxyacetone phosphate (or glycerone phosphate) from glycolysis is used by the cytosolic enzyme glycerol-3-phosphate dehydrogenase [NAD(+)] to synthesize sn-glycerol 3-phosphate. Second, the mitochondrial outer membrane enzyme glycerol-3-phosphate acyltransferase esterifies an acyl-group to the sn-1 position of sn-glycerol 3-phosphate to form 1-acyl-sn-glycerol 3-phosphate (lysophosphatidic acid or LPA). Third, the enzyme 1-acyl-sn-glycerol-3-phosphate acyltransferase converts LPA into phosphatidic acid (PA or 1,2-diacyl-sn-glycerol 3-phosphate) by esterifying an acyl-group to the sn-2 position of the glycerol backbone. PA is then transferred to the inner mitochondrial membrane to continue cardiolipin synthesis. Fourth, magnesium-dependent phosphatidate cytidylyltransferase catalyzes the conversion of PA into CDP-diacylglycerol. Fifth, CDP-diacylglycerol--glycerol-3-phosphate 3-phosphatidyltransferase synthesizes phosphatidylglycerophosphate (PGP). Sixth, phosphatidylglycerophosphatase and protein-tyrosine phosphatase dephosphorylates PGP to form phosphatidylglycerol (PG). Last, cardiolipin synthase catalyzes the synthesis of cardiolipin by transferring a phosphatidyl group from a second CDP-diacylglycerol to PG. It requires a divalent metal cation cofactor.

Reactions among these elements:
1. Dihydroxyacetone phosphate + NADH => Glycerol 3-phosphate + NAD; catalyst: Glycerol-3-phosphate dehydrogenase [NAD(+)], cytoplasmic (Gpd1)
2. CDP-DG(15:0/15:0) + Glycerol 3-phosphate => PGP(15:0/15:0) + Cytidine monophosphate; catalyst: CDP-diacylglycerol--glycerol-3-phosphate 3-phosphatidyltransferase, mitochondrial

Proteins:
Glycerol-3-phosphate dehydrogenase [NAD(+)], cytoplasmic (Gpd1, P13707); Glycerol-3-phosphate dehydrogenase [NAD(+)], cytoplasmic (Gpd1, Q5DTS5); 1-Acyl-sn-glycerol-3-phosphate acyltransferase epsilon (Agpat5, Q9D1E8); 1-acyl-sn-glycerol-3-phosphate acyltransferase epsilon (Agpat5, Q8CGN6); Phosphatidate cytidylyltransferase 2 (Cds2, Q99L43); Phosphatidate cytidylyltransferase 2 (Cds2, Q6NSU1); CDP-diacylglycerol--glycerol-3-phosphate 3-phosphatidyltransferase, mitochondrial (Pgs1, Q8BHF7); CDP-diacylglycerol--glycerol-3-phosphate 3-phosphatidyltransferase, mitochondrial (Pgs1, Q8R4R7); Phosphatidylglycerophosphatase and protein-tyrosine phosphatase 1 (Ptpmt1, Q66GT5); Phosphatidylglycerophosphatase and protein-tyrosine phosphatase 1 (Ptpmt1, Q9D622); Glycerol-3-phosphate acyltransferase; Cardiolipin synthase

Genes in the diagram:
Gpam, Crls1

Metabolites:
CDP-DG(15:0/15:0); Coenzyme A; Cytidine monophosphate; Cytidine triphosphate; Dihydroxyacetone phosphate; Glycerol 3-phosphate; Hydrogen Ion; LysoPA(15:0/0:0); NAD; NADH; Oleoyl-CoA; PA(15:0/15:0); PG(16:0/16:0); PGP(15:0/15:0); Phosphate; Pyrophosphate; Tetradecanoyl-CoA ; Water

References:
PMID 3027100, PMID 3755721, PMID 3015943, PMID 1721057, PMID 16682971, PMID 16141072